HCN detoxification in an organism or community that the file does not name
Subsystem of Model Exported from COBRA Toolbox (emilpaulitz/PCM), a genome-scale metabolic model of an organism or community that the file does not name. It holds 3 reactions.

1. L-cysteine hydrogen-sulfide-lyase (adding HCN), EC 4.4.1.9
   Cysteine + Hydrogen cyanide <-> H+, proton + Hydrosulfide + 3-Cyano-L-alanine  (chloroplast)
   Rhea 17821, 17822; KEGG R03524; MetaNetX MNXR147877
   Note: Evidence and GPR from Uniprot or BRENDA

2. L-asparagine hydro-lyase (3-cyanoalanine-forming), EC 3.5.5.4, 4.2.1.65
   H2O, water + 3-Cyano-L-alanine -> L-Asparagine  (chloroplast)
   Rhea 15385, 15386; KEGG R01267; MetaNetX MNXR106897
   Note: Evidence and GPR from Uniprot or BRENDA

Boundary reactions, chloroplast, leaves the system: Hydrogen cyanide.